One subsystem of SRR9275334.asm1 (Gibbons-Lab/2021_microbiome_course_data), a genome-scale metabolic model of an organism or community that the file does not name: 13 reactions and 15 genes.
The model file names no subsystems; reactions are grouped by the subsystem or pathway that their identifiers have in BiGG, VMH, KEGG or MetaCyc, so a group may be only a fragment of its pathway.

reaction | equation | compartment | EC | gene rule | PMID
Acetate kinase | Acetate + ATP <-> Acetyl phosphate + ADP | cytosol | 2.7.2.1, 2.7.2.15 | k141_29_14 or k141_29_146 | -
Phosphotransacetylase | Acetyl-CoA + Phosphate <-> Acetyl phosphate + CoA | cytosol | 2.3.1.8 | k141_29_13 | -
Alcohol dehydrogenase (L-lactaldehyde) | L-Lactaldehyde + NAD+ <-> H+ + Methylglyoxal + NADH | cytosol | 1.1.1.21, 1.1.1.6, 1.1.1.78 | k141_29_154 or k141_42_6 | -
PANO | H2O + Methylglyoxal + NAD+ -> 2 H+ + NADH + Pyruvate | cytosol | - | k141_29_166 | -
D3AIBT | D-3-Amino-isobutanoate + Pyruvate <-> 2-Methyl-3-oxopropanoate + L-Alanine | cytosol | - | - | -
Pyruvate formate lyase | CoA + Pyruvate -> Acetyl-CoA + Formate | cytosol | 2.3.1.54 | k141_38_13 or (k141_38_13 and k141_38_14) | -
Acetaldehyde dehydrogenase (acetylating) | Acetaldehyde + CoA + NAD+ <-> Acetyl-CoA + H+ + NADH | cytosol | 1.2.1.10 | k141_47_51 | -
Aldose reductase (acetol) | Acetol cytosol + H+ + NADPH -> (S)-Propane-1,2-diol + NADP+ | cytosol | - | k141_28_152 or k141_47_51 | -
D-Lactaldehyde NAD+ oxidoreductase (glutathione-formylating) | Reduced glutathione + D-Lactaldehyde + NAD+ <-> H+ + (R)-S-Lactoylglutathione + NADH | cytosol | - | k141_42_6 | -
Lactate racemase | L-Lactate <-> D-Lactate | cytosol | 5.1.2.1 | k141_28_136 | -
Sodium transport out via ABC system | ATP [cytosol] + H2O [cytosol] + Sodium [cytosol] -> ADP [cytosol] + H+ [cytosol] + Sodium [extracellular space] + Phosphate [cytosol] | several | 3.6.3.15, 3.6.3.7 | k141_39_32 | -
Alcohol dehydrogenase  reverse rxn  acetaldehyde   ethanol | Acetaldehyde + H+ + NADH <-> Ethanol + NAD+ | cytosol | 1.1.1.1, 1.1.1.71 | k141_29_131 or k141_3_25 or k141_42_6 | -
Alcohol dehydrogenase (ethanol) | Ethanol + NAD+ <-> Acetaldehyde + H+ + NADH | cytosol | 1.1.1.1, 1.1.1.71 | k141_23_27 or k141_29_131 or k141_3_25 or k141_42_6 or k141_47_51 | -

Subsystem: Pyruvate metabolism